Biosynthesis of siderophore group nonribosomal peptides - Microbulbifer sp. A4B17
KEGG pathway mii01053
Organism: Microbulbifer sp. A4B17 (Prokaryotes > Bacteria > other Gammaproteobacteria > Microbulbifer)
Derived from the reference map by orthology, which does not show that the pathway is active here.
Class: Metabolism > Metabolism of terpenoids and polyketides

Reactions
Chorismate <=> Isochorismate (R01717, EC 5.4.4.2). Catalysed by salicylate biosynthesis isochorismate synthase: BTJ40_11100.
2,3-Dihydroxybenzoate => Enterochelin. 6 ATP + 3 2,3-Dihydroxybenzoate + 3 L-Serine <=> Enterochelin + 6 AMP + 6 Diphosphate (R07644, EC 6.3.2.14). Catalysed by enterobactin synthetase component D / holo-[acyl-carrier protein] synthase: BTJ40_08055.
Isochorismate => Salicylate. Isochorismate <=> Salicylate + Pyruvate (R06602, EC 4.2.99.21). Catalysed by isochorismate pyruvate lyase: BTJ40_11095.

Other genes on the map
BTJ40_11110: non-ribosomal peptide synthetase [K12240; EC 6.2.1.69]
BTJ40_11140: thiazolinyl imide reductase [K12241]
BTJ40_11085: 2,3-dihydroxybenzoate-AMP ligase [K04787; EC 6.3.2.-]
